One subsystem of 700097 (SBRG/Pseudomonas_putida_GEMs), a genome-scale metabolic model of an organism or community that the file does not name: 18 reactions and 22 genes.
The model file names no subsystems; reactions are grouped by the subsystem or pathway that their identifiers have in BiGG, VMH, KEGG or MetaCyc, so a group may be only a fragment of its pathway.

1. phosphoribosylpyrophosphate synthetase, EC 2.7.6.1
   ATP + Alpha-D-Ribose 5-phosphate <=> AMP + H+ + 5-Phospho-alpha-D-ribose 1-diphosphate  (cytosol)
   Genes: PP_0722
   MetaNetX MNXR103215

2. ATP phosphoribosyltransferase, EC 2.4.2.17
   ATP + 5-Phospho-alpha-D-ribose 1-diphosphate => Diphosphate + 1-(5-Phosphoribosyl)-ATP  (cytosol)
   Genes: (PP_0965 and PP_4890) or 12633_00995

3. phosphoribosyl ATP pyrophosphatase, EC 3.6.1.31
   H2O + 1-(5-Phosphoribosyl)-ATP => H+ + Diphosphate + 1-(5-Phosphoribosyl)-AMP  (cytosol)
   Genes: PP_5015 or 12633_05137

4. phosphoribosyl AMP cyclohydrolase, EC 3.5.4.19
   H2O + 1-(5-Phosphoribosyl)-AMP => 1-(5-Phosphoribosyl)-5-[(5-phosphoribosylamino)methylideneamino]imidazole-4-carboxamide  (cytosol)
   Genes: 12633_05136

5. 1 5 phosphoribosyl 5 5 phosphoribosylamino methylideneamino imidazole 4 carboxamide isomerase, EC 5.3.1.16
   1-(5-Phosphoribosyl)-5-[(5-phosphoribosylamino)methylideneamino]imidazole-4-carboxamide <=> 5-[(5-phospho-1-deoxyribulos-1-ylamino)methylideneamino]-1-(5-phosphoribosyl)imidazole-4-carboxamide  (cytosol)
   Genes: 12633_00322

6. Imidazole glycerol 3 phosphate synthase, EC 2.4.2.-, 4.1.3.-, 4.3.2.
   L-Glutamine + 5-[(5-phospho-1-deoxyribulos-1-ylamino)methylideneamino]-1-(5-phosphoribosyl)imidazole-4-carboxamide => 5-Amino-1-(5-Phospho-D-ribosyl)imidazole-4-carboxamide + D-erythro-1-(Imidazol-4-yl)glycerol 3-phosphate + L-Glutamate + H+  (cytosol)
   Genes: PP_0293 and PP_0290

7. imidazoleglycerol phosphate dehydratase, EC 4.2.1.19
   D-erythro-1-(Imidazol-4-yl)glycerol 3-phosphate => H2O + 3-(Imidazol-4-yl)-2-oxopropyl phosphate  (cytosol)
   Genes: PP_0289

8. histidinol phosphate transaminase, EC 2.6.1.9
   L-Glutamate + 3-(Imidazol-4-yl)-2-oxopropyl phosphate => 2-Oxoglutarate + L-Histidinol phosphate  (cytosol)
   Genes: PP_0967

9. histidinol phosphatase, EC 3.1.3.15
   H2O + L-Histidinol phosphate => L-Histidinol + Phosphate  (cytosol)
   Genes: PP_0059

10. histidinol dehydrogenase, EC 1.1.1.23
   H2O + L-Histidinol + 2 Nicotinamide adenine dinucleotide => 3 H+ + L-Histidine + 2 Nicotinamide adenine dinucleotide - reduced  (cytosol)
   Genes: PP_0966 or 12633_00996

11. histidase, EC 4.3.1.3
   L-Histidine => Ammonium + Urocanate  (cytosol)
   Genes: PP_5032

12. urocanase, EC 4.2.1.49
   H2O + Urocanate => 4-Imidazolone-5-propanoate  (cytosol)
   Genes: PP_5033

13. imidazolonepropionase, EC 3.5.2.7
   4-Imidazolone-5-propanoate + H2O => N-Formimidoyl-L-glutamate + H+  (cytosol)
   Genes: 12633_05152

14. N formimino L glutamate inimohydrolase, EC 3.5.3.13
   N-Formimidoyl-L-glutamate + H2O + H+ => N-Formyl-L-glutamate + Ammonium  (cytosol)
   Genes: PP_5036

15. N Formyl L glutamate amidohydrolase, EC 3.5.1.68
   N-Formyl-L-glutamate + H2O => Formate + L-Glutamate  (cytosol)
   Genes: PP_5029

16. Histidinol dehydrogenase, cytosol, EC 1.1.1.23
   H2O + L-Histidinol + 2 Nicotinamide adenine dinucleotide => 3 H+ + L-Histidine + 2 Nicotinamide adenine dinucleotide - reduced  (cytosol)
   Genes: PP_0966
   MetaNetX MNXR101877

17. 1-(5-phosphoribosyl)-5-[(5-phosphoribosylamino)methylideneamino]imidazole-4-carboxamide isomerase,, EC 5.3.1.16
   1-(5-Phosphoribosyl)-5-[(5-phosphoribosylamino)methylideneamino]imidazole-4-carboxamide => 5-[(5-phospho-1-deoxyribulos-1-ylamino)methylideneamino]-1-(5-phosphoribosyl)imidazole-4-carboxamide  (cytosol)
   Genes: PP_0293

18. Phosphoribosyl-AMP cyclohydrolase,, EC 3.5.4.19
   H2O + 1-(5-Phosphoribosyl)-AMP => 1-(5-Phosphoribosyl)-5-[(5-phosphoribosylamino)methylideneamino]imidazole-4-carboxamide  (cytosol)
   Genes: PP_3320 or hisI

Subsystem: Histidine metabolism